. (ModelSEED/MicrobiomeNotebooks): Folate biosynthesis
Organism: Phocaeicola coprocola DSM 17136
17 reactions and 18 genes.
The model file names no subsystems; reactions are grouped by the subsystem or pathway that their identifiers have in BiGG, VMH, KEGG or MetaCyc, so a group may be only a fragment of its pathway.

1. chorismate:L-glutamine aminotransferase (rxn01257_c0), EC 2.6.1.85
   L-Glutamine + Chorismate <=> L-Glutamate + ADC  (cytosol)
   Genes: LBKKEJ_10825 and LBKKEJ_12480

2. 7,8-dihydropteroate:L-glutamate ligase (ADP-forming) (rxn01603_c0), EC 6.3.2.12, 6.3.2.17
   ATP + L-Glutamate + Dihydropteroate => ADP + Phosphate + H+ + Dihydrofolate  (cytosol)
   Genes: LBKKEJ_10220 and LBKKEJ_10220

3. Tetrahydrofolate:L-glutamate gamma-ligase (ADP-forming) (rxn00689_c0), EC 6.3.2.17
   ATP + L-Glutamate + Tetrahydrofolate => ADP + Phosphate + H+ + THF-L-glutamate  (cytosol)
   Genes: LBKKEJ_10220

4. 4-amino-4-deoxychorismate pyruvate-lyase (rxn03841_c0), EC 4.1.3.38
   ADC => Pyruvate + H+ + ABEE  (cytosol)
   Genes: LBKKEJ_09305 or LBKKEJ_12485

5. 2-amino-4-hydroxy-6-hydroxymethyl-7,8-dihydropteridine-diphosphate:4-aminobenzoate 2-amino-4-hydroxydihydropteridine-6-methenyltransferase (rxn02201_c0), EC 2.5.1.15
   ABEE + 2-Amino-4-hydroxy-6-hydroxymethyl-7-8-dihydropteridinediphosphate => PPi + H+ + Dihydropteroate  (cytosol)
   Genes: LBKKEJ_07045 or LBKKEJ_04910 or LBKKEJ_13700

6. 2-amino-4-hydroxy-6-hydroxymethyl-7,8-dihydropteridine:4-aminobenzoate 2-amino-4-hydroxydihydropteridine-6-methenyltransferase (rxn02200_c0), EC 2.5.1.15
   ABEE + 6-hydroxymethyl dihydropterin <=> H2O + Dihydropteroate  (cytosol)
   Genes: LBKKEJ_07045 or LBKKEJ_04910 or LBKKEJ_13700

7. GTP 8,9-hydrolase (rxn00302_c0), EC 3.5.4.16
   H2O + GTP => Formamidopyrimidine nucleoside triphosphate  (cytosol)
   Genes: LBKKEJ_05950

8. formamidopyrimidine nucleoside triphosphate amidohydrolase (rxn03419_c0), EC 3.5.4.16
   H2O + Formamidopyrimidine nucleoside triphosphate <=> Formate + H+ + 2,5-Diaminopyrimidine nucleoside triphosphate  (cytosol)
   Genes: LBKKEJ_05950

9. 2,5-Diaminopyrimidine nucleoside triphosphate mutase (rxn03421_c0), EC 3.5.4.16
   2,5-Diaminopyrimidine nucleoside triphosphate <=> 2,5-Diamino-6-(5'-triphosphoryl-3',4'-trihydroxy-2'-oxopentyl)- amino-4-oxopyrimidine  (cytosol)
   Genes: LBKKEJ_05950

10. 2-Amino-4-hydroxy-6-(erythro-1,2,3-trihydroxypropyl) dihydropteridine triphosphate hydrolase (rxn03174_c0), EC 3.5.4.16
   2,5-Diamino-6-(5'-triphosphoryl-3',4'-trihydroxy-2'-oxopentyl)- amino-4-oxopyrimidine => H2O + 7,8-Dihydroneopterin 3'-triphosphate  (cytosol)
   Genes: LBKKEJ_05950 or LBKKEJ_13630

11. 2-Amino-4-hydroxy-6-(erythro-1,2,3-trihydroxypropyl) dihydropteridine triphosphate phosphohydrolase (alkaline optimum) (rxn03167_c0), EC 3.1.3.1
   3 H2O + 7,8-Dihydroneopterin 3'-triphosphate => 3 Phosphate + 3 H+ + Dihydroneopterin  (cytosol)
   Genes: LBKKEJ_06300 or LBKKEJ_10655 or LBKKEJ_10935

12. 2-amino-4-hydroxy-6-(D-erythro-1,2,3-trihydroxypropyl)-7,8-dihydropteridine glycolaldehyde-lyase (rxn02504_c0), EC 4.1.2.25
   Dihydroneopterin <=> Glycolaldehyde + 6-hydroxymethyl dihydropterin  (cytosol)
   Genes: LBKKEJ_00020

13. ATP:2-amino-4-hydroxy-6-hydroxymethyl-7,8-dihydropteridine 6'-pyrophosphotransferase (rxn02503_c0), EC 2.7.6.3
   ATP + 6-hydroxymethyl dihydropterin => AMP + H+ + 2-Amino-4-hydroxy-6-hydroxymethyl-7-8-dihydropteridinediphosphate  (cytosol)
   Genes: LBKKEJ_04910 or LBKKEJ_13700

14. 7,8-dihydroneopterin 3'-triphosphate acetaldehyde-lyase (6-carboxy-5,6,7,8-tetrahydropterin and triphosphate-forming) (rxn16806_c0), EC 4.1.2.50
   H2O + 7,8-Dihydroneopterin 3'-triphosphate <=> H+ + Acetaldehyde + Triphosphate + 2-amino-4-oxo-3,4,5,6,7,8-hexahydropteridine-6-carboxylate  (cytosol)
   Genes: LBKKEJ_09180

15. 6-carboxy-5,6,7,8-tetrahydropterin ammonia-lyase (rxn39964_c0), EC 4.3.99.3
   H+ + 2-amino-4-oxo-3,4,5,6,7,8-hexahydropteridine-6-carboxylate => NH3 + 2-amino-4-oxo-4,7-dihydro-3H-pyrrolo[2,3-d]pyrimidine-5-carboxylate  (cytosol)
   Genes: LBKKEJ_09175

16. 7-carboxy-7-carbaguanine:ammonia ligase (ADP-forming) (rxn16824_c0), EC 6.3.4.20
   ATP + NH3 + 2-amino-4-oxo-4,7-dihydro-3H-pyrrolo[2,3-d]pyrimidine-5-carboxylate => H2O + ADP + Phosphate + H+ + 7-Cyano-7-deazaguanine  (cytosol)
   Genes: LBKKEJ_00105

17. 7-aminomethyl-7-carbaguanine:NADP+ oxidoreductase (rxn07436_c0), EC 1.7.1.13
   2 NADP + Base Q <=> 2 NADPH + 3 H+ + 7-Cyano-7-deazaguanine  (cytosol)
   Genes: LBKKEJ_00100

Genes: LBKKEJ_07045, LBKKEJ_04910, LBKKEJ_13700, LBKKEJ_00020, LBKKEJ_05950, LBKKEJ_13630, LBKKEJ_06300, LBKKEJ_10655, LBKKEJ_10935, LBKKEJ_09305, LBKKEJ_12485, LBKKEJ_10825, LBKKEJ_12480, LBKKEJ_10220, LBKKEJ_00100, LBKKEJ_00105, LBKKEJ_09175, LBKKEJ_09180